One subsystem of AGORA2 Enterococcus faecalis B2202, a genome-scale metabolic model of Enterococcus faecalis B2202, version 2.01: 3 reactions and 5 genes.

reaction | equation | compartment | EC | gene rule | PMID
Acetyl Coenzyme A Carboxylase | Acetyl-CoA + ATP + Bicarbonate => ADP + H+ + Malonyl-CoA + phosphate | cytosol | 6.4.1.2 | SOA_RS04210 | -
Malonyl Coenzyme A-Acp Transacylase | acyl carrier protein + Malonyl-CoA <=> CoA + Malonyl-[acyl-carrier protein] | cytosol | 2.3.1.85 | SOA_RS18270 | -
Acetyl Coenzyme A Acp Transacylase | acyl carrier protein + Acetyl-CoA <=> Acetyl-ACP + CoA | cytosol | 2.3.1.38 | SOA_RS18285 and (SOA_RS06145 or SOA_RS18260) | -

Subsystem: Fatty acid oxidation